Pathway: Streptomycin biosynthesis - Mycobacterium leprae Br4923
KEGG pathway mlb00521
Organism: Mycobacterium leprae Br4923 (Prokaryotes > Bacteria > Actinomycetota > Mycobacterium)
The steps and any description are KEGG's general ones. This genome's genes are matched to them by orthology.
Only part of this genome's gene assignments is listed here.
Class: Metabolism > Biosynthesis of other secondary metabolites

Streptomycin is an aminocyclitol-aminoglycoside antibiotic produced by Streptomyces griseus. Streptomycin consists of aminocyclitol (streptidine), 6-deoxyhexose (streptose), and N-methyl-L-glucosamine moieties, which are formed by independent biosynthetic pathways. All of the moieties are derived from D-glucose. The streptidine moiety is synthesized via myo-inositol, which is then oxidized at C-1 and transaminated to give scyllo-inosamine. After phosphorylation, the compound is transamidinated by arginine. The same procedure is repeated at the C-3 position. The streptose moiety is made from D-glucose via a dTDP-glucose pathway. The exact biosynthetic route for the N-methyl-L-glucosamine moiety is unknown, though the biosynthetic gene cluster have been proposed.

dTDP-L-Rha biosynthesis, Glc-1P => dTDP-L-Rha (module M00793, complete in this genome):
Step 1: D-Glucose 1-phosphate => dTDP-glucose. dTTP + D-Glucose 1-phosphate <=> Diphosphate + dTDP-glucose (R02328, EC 2.7.7.24). Catalysed by glucose-1-phosphate thymidylyltransferase: rfbA (MLBr02503).
Step 2: dTDP-glucose => dTDP-4-oxo-6-deoxy-D-glucose. dTDP-glucose <=> dTDP-4-oxo-6-deoxy-D-glucose + H2O (R06513, EC 4.2.1.46). Catalysed by dTDP-glucose 4,6-dehydratase: rmlB (MLBr01964).
Step 3: dTDP-4-oxo-6-deoxy-D-glucose <=> dTDP-4-dehydro-beta-L-rhamnose (R06514, EC 5.1.3.13). Catalysed by dTDP-4-dehydrorhamnose 3,5-epimerase: rmlC (MLBr01965).
Step 4: dTDP-4-dehydro-beta-L-rhamnose => dTDP-L-rhamnose. dTDP-L-rhamnose + NADP+ <=> dTDP-4-dehydro-beta-L-rhamnose + NADPH + H+ (R02777, EC 1.1.1.133). Catalysed by dTDP-4-dehydrorhamnose reductase: rmlD (MLBr00751).

Further reactions:
D-Glucose 6-phosphate <=> 1D-myo-Inositol 3-phosphate (R07324, EC 5.5.1.4). Catalysed by myo-inositol-1-phosphate synthase: MLBr00396.
1D-myo-Inositol 3-phosphate => myo-Inositol. 1D-myo-Inositol 3-phosphate + H2O <=> myo-Inositol + Orthophosphate (R01187, EC 3.1.3.25). Catalysed by myo-inositol-1(or 4)-monophosphatase: suhB (MLBr01024).

Modules complete in this genome:
dTDP-L-Rha biosynthesis, Glc-1P => dTDP-L-Rha (M00793)
